KBase model GCF_000007825.1: Thiamine metabolism
Organism: Bacillus cereus ATCC 14579
8 reactions and 7 genes.
The model file names no subsystems; reactions are grouped by the subsystem or pathway that their identifiers have in BiGG, VMH, KEGG or MetaCyc, so a group may be only a fragment of its pathway.

1. glycine oxidase (rxn07295_c0), EC 1.4.3.19
   Glycine -> 3 H+ + Iminoglycine  (cytosol)
   Genes: BC0747

2. ATP:thiamine diphosphotransferase (rxn00440_c0), EC 2.7.6.2
   ATP + Thiamin <-> AMP + TPP + H+  (cytosol)
   Genes: BC3857

3. Thiamin hydrolase (rxn01537_c0), EC 3.5.99.2
   H2O + Thiamin <-> H+ + Toxopyrimidine + 4-Methyl-5--2-hydroxyethyl-thiazole  (cytosol)
   Genes: BC2551

4. ATP:4-amino-5-hydroxymethyl-2-methylpyrimidine 5-phosphotransferase (rxn02484_c0), EC 2.7.1.49
   ATP + Toxopyrimidine <-> ADP + H+ + 4-Amino-5-phosphomethyl-2-methylpyrimidine  (cytosol)
   Genes: BC0751

5. ATP:4-amino-2-methyl-5-phosphomethylpyrimidine phosphotransferase (rxn03108_c0), EC 2.7.4.7
   ATP + H+ + 4-Amino-5-phosphomethyl-2-methylpyrimidine <-> ADP + 4-Amino-2-methyl-5-diphosphomethylpyrimidine  (cytosol)
   Genes: BC0751

6. 2-methyl-4-amino-5-hydroxymethylpyrimidine-diphosphate:4-methyl-5-(2-phosphoethyl)-thiazole 2-methyl-4-aminopyridine-5-methenyltransferase (rxn02305_c0), EC 2.5.1.3
   4-Methyl-5--2-phosphoethyl-thiazole + 4-Amino-2-methyl-5-diphosphomethylpyrimidine <-> PPi + Thiamine phosphate  (cytosol)
   Genes: BC0420

7. ATP:4-methyl-5-(2-hydroxyethyl)-thiazole 2-phosphotransferase (rxn03075_c0), EC 2.7.1.50
   ATP + 4-Methyl-5--2-hydroxyethyl-thiazole <-> ADP + H+ + 4-Methyl-5--2-phosphoethyl-thiazole  (cytosol)
   Genes: BC0419

8. 1-Deoxy-D-xylulose-5-phosphate pyruvate-lyase (carboxylating) (rxn03909_c0), EC 2.2.1.7
   Pyruvate + H+ + Glyceraldehyde3-phosphate -> CO2 + 1-deoxy-D-xylulose5-phosphate  (cytosol)
   Genes: BC4176